Transport, extracellular in Mus musculus (part 4 of 37)
Subsystem of Mus musculus (SchroederLabWSU/ecMMU1868-TPS), a genome-scale metabolic model of Mus musculus. It holds 6163 reactions and 291 genes.

- Sulfochenodeoxycholate [cytoplasm] + Adenosine Triphosphate [cytoplasm] + Water [cytoplasm] + 599.388 prot_E9Q236 [cytoplasm] -> Sulfochenodeoxycholate [extracellular] + Adenosine Diphosphate [cytoplasm] + Proton [cytoplasm] + Orthophosphate [cytoplasm]. Transport of Bile Acid, Sulfochenodeoxycholate, Active Transport, encoded by Abcc4.
- Glutathionyl-Leuc4 [cytoplasm] + Sulfochenodeoxycholate [extracellular] + Bicarbonate [cytoplasm] + 2521.46 prot_Q99K89 [cytoplasm] -> Glutathionyl-Leuc4 [extracellular] + Sulfochenodeoxycholate [cytoplasm] + Bicarbonate [extracellular]. Resistance-Nodulation-Cell Division (RND) TCDB:2.A.60.1.14, encoded by Slco1a5.
- Glutathionyl-Leuc4 [extracellular] + Dopamine [cytoplasm] + Bicarbonate [extracellular] + 8.23886 prot_Q99K89 [cytoplasm] -> Glutathionyl-Leuc4 [cytoplasm] + Dopamine [extracellular] + Bicarbonate [cytoplasm]. Resistance-Nodulation-Cell Division (RND) TCDB:2.A.60.1.14, encoded by Slco1a5.
- Glutathionyl-Leuc4 [cytoplasm] + Bicarbonate [cytoplasm] + 162.199 prot_Q99K89 [cytoplasm] + Taurocholic acid [extracellular] -> Glutathionyl-Leuc4 [extracellular] + Bicarbonate [extracellular] + Taurocholic acid [cytoplasm]. Resistance-Nodulation-Cell Division (RND) TCDB:2.A.60.1.14, encoded by Slco1a5.
- 3-Dehydrochenodeoxychollyc acid; 7oxo-3alpha-hydroxy-5beta-cholan-24-oic acid [cytoplasm] + Bicarbonate [extracellular] + 30.4622 prot_Q80WK2 [cytoplasm] -> 3-Dehydrochenodeoxychollyc acid; 7oxo-3alpha-hydroxy-5beta-cholan-24-oic acid [extracellular] + Bicarbonate [cytoplasm]. 3-Dehydrochenodeoxycholic acid transport via bicarbonate countertransport (reversible), encoded by Slc51b.
- Mono(Glucosyluronic Acid)Bilirubin [extracellular] + Bicarbonate [cytoplasm] + 0.0234425 prot_Q8BZU3 [cytoplasm] -> Mono(Glucosyluronic Acid)Bilirubin [cytoplasm] + Bicarbonate [extracellular]. Bilirubin monoglucuronide transport via bicarbonate countertransport, encoded by Slco2b1.
- Mono(Glucosyluronic Acid)Bilirubin [cytoplasm] + Bicarbonate [extracellular] + 0.0234425 prot_Q8BZU3 [cytoplasm] -> Mono(Glucosyluronic Acid)Bilirubin [extracellular] + Bicarbonate [cytoplasm]. Bilirubin monoglucuronide transport via bicarbonate countertransport (reversible), encoded by Slco2b1.
- Mono(Glucosyluronic Acid)Bilirubin [extracellular] + Bicarbonate [cytoplasm] + 0.731452 prot_A0A0N4SUN2 [cytoplasm] -> Mono(Glucosyluronic Acid)Bilirubin [cytoplasm] + Bicarbonate [extracellular]. Bilirubin monoglucuronide transport via bicarbonate countertransport, encoded by Slco1b2.
- Mono(Glucosyluronic Acid)Bilirubin [cytoplasm] + Bicarbonate [extracellular] + 0.731452 prot_A0A0N4SUN2 [cytoplasm] -> Mono(Glucosyluronic Acid)Bilirubin [extracellular] + Bicarbonate [cytoplasm]. Bilirubin monoglucuronide transport via bicarbonate countertransport (reversible), encoded by Slco1b2.
- Mono(Glucosyluronic Acid)Bilirubin [extracellular] + Reduced Glutathione [cytoplasm] + Bicarbonate [cytoplasm] + 0.0234425 prot_Q8BZU3 [cytoplasm] -> Mono(Glucosyluronic Acid)Bilirubin [cytoplasm] + Reduced Glutathione [extracellular] + Bicarbonate [extracellular]. Resistance-Nodulation-Cell Division (RND) TCDB:2.A.60.1.5, encoded by Slco2b1.
- Adenosine Triphosphate [cytoplasm] + Mono(Glucosyluronic Acid)Bilirubin [cytoplasm] + Water [cytoplasm] + 1.34978 prot_Q3UDM1 [cytoplasm] -> Adenosine Diphosphate [cytoplasm] + Mono(Glucosyluronic Acid)Bilirubin [extracellular] + Proton [cytoplasm] + Orthophosphate [cytoplasm]. Bilirubin monoglucuronide transport MDR, encoded by Abcc1.
- Glutathionyl-Leuc4 [cytoplasm] + Mono(Glucosyluronic Acid)Bilirubin [extracellular] + Bicarbonate [cytoplasm] + 0.0234425 prot_Q8BZU3 [cytoplasm] -> Glutathionyl-Leuc4 [extracellular] + Mono(Glucosyluronic Acid)Bilirubin [cytoplasm] + Bicarbonate [extracellular]. Resistance-Nodulation-Cell Division (RND) TCDB:2.A.60.1.5, encoded by Slco2b1.
- Mono(Glucosyluronic Acid)Bilirubin [cytoplasm] + Reduced Glutathione [extracellular] + Bicarbonate [extracellular] + 0.0234425 prot_Q8BZU3 [cytoplasm] -> Mono(Glucosyluronic Acid)Bilirubin [extracellular] + Reduced Glutathione [cytoplasm] + Bicarbonate [cytoplasm]. Resistance-Nodulation-Cell Division (RND) TCDB:2.A.60.1.5 (reversible), encoded by Slco2b1.
- 1-(S-Glutathionyl)-2,4-Dinitrobenzene [cytoplasm] + Mono(Glucosyluronic Acid)Bilirubin [extracellular] + Bicarbonate [cytoplasm] + 0.0090418 prot_Q8BZU3 [cytoplasm] -> 1-(S-Glutathionyl)-2,4-Dinitrobenzene [extracellular] + Mono(Glucosyluronic Acid)Bilirubin [cytoplasm] + Bicarbonate [extracellular]. Resistance-Nodulation-Cell Division (RND) TCDB:2.A.60.1.5, encoded by Slco2b1.
- 1-(S-Glutathionyl)-2,4-Dinitrobenzene [extracellular] + Bicarbonate [extracellular] + Histamine [cytoplasm] + 0.567566 prot_Q99K89 [cytoplasm] -> 1-(S-Glutathionyl)-2,4-Dinitrobenzene [cytoplasm] + Bicarbonate [cytoplasm] + Histamine [extracellular]. Resistance-Nodulation-Cell Division (RND) TCDB:2.A.60.1.14, encoded by Slco1a5.
- 1-(S-Glutathionyl)-2,4-Dinitrobenzene [cytoplasm] + Adenosine Triphosphate [cytoplasm] + Water [cytoplasm] + 1.30712 prot_Q9JL43 [cytoplasm] -> 1-(S-Glutathionyl)-2,4-Dinitrobenzene [extracellular] + Adenosine Diphosphate [cytoplasm] + Proton [cytoplasm] + Orthophosphate [cytoplasm]. ATP-Binding Cassette (ABC) Tcdb:3.A.1.208.15, encoded by Abcc5.
- 1-(S-Glutathionyl)-2,4-Dinitrobenzene [extracellular] + Bicarbonate [extracellular] + Norepinephrine [cytoplasm] + 0.567566 prot_Q99K89 [cytoplasm] -> 1-(S-Glutathionyl)-2,4-Dinitrobenzene [cytoplasm] + Bicarbonate [cytoplasm] + Norepinephrine [extracellular]. Resistance-Nodulation-Cell Division (RND) TCDB:2.A.60.1.14, encoded by Slco1a5.
- 1-(S-Glutathionyl)-2,4-Dinitrobenzene [cytoplasm] + Cholate [extracellular] + Bicarbonate [cytoplasm] + 0.567566 prot_Q99K89 [cytoplasm] -> 1-(S-Glutathionyl)-2,4-Dinitrobenzene [extracellular] + Cholate [cytoplasm] + Bicarbonate [extracellular]. Resistance-Nodulation-Cell Division (RND) TCDB:2.A.60.1.14, encoded by Slco1a5.
- 1-(S-Glutathionyl)-2,4-Dinitrobenzene [extracellular] + Bicarbonate [extracellular] + 0.567566 prot_Q99K89 [cytoplasm] + Serotonin [cytoplasm] -> 1-(S-Glutathionyl)-2,4-Dinitrobenzene [cytoplasm] + Bicarbonate [cytoplasm] + Serotonin [extracellular]. Resistance-Nodulation-Cell Division (RND) TCDB:2.A.60.1.14, encoded by Slco1a5.
- 1-(S-Glutathionyl)-2,4-Dinitrobenzene [cytoplasm] + Glycocholate [extracellular] + Bicarbonate [cytoplasm] + 0.567566 prot_Q99K89 [cytoplasm] -> 1-(S-Glutathionyl)-2,4-Dinitrobenzene [extracellular] + Glycocholate [cytoplasm] + Bicarbonate [extracellular]. Resistance-Nodulation-Cell Division (RND) TCDB:2.A.60.1.14, encoded by Slco1a5.
- 1-(S-Glutathionyl)-2,4-Dinitrobenzene [extracellular] + Acetylcholine [cytoplasm] + Bicarbonate [extracellular] + 0.567566 prot_Q99K89 [cytoplasm] -> 1-(S-Glutathionyl)-2,4-Dinitrobenzene [cytoplasm] + Acetylcholine [extracellular] + Bicarbonate [cytoplasm]. Resistance-Nodulation-Cell Division (RND) TCDB:2.A.60.1.14, encoded by Slco1a5.
- Chenodeoxycholate [extracellular] + 1-(S-Glutathionyl)-2,4-Dinitrobenzene [cytoplasm] + Bicarbonate [cytoplasm] + 0.567566 prot_Q99K89 [cytoplasm] -> Chenodeoxycholate [cytoplasm] + 1-(S-Glutathionyl)-2,4-Dinitrobenzene [extracellular] + Bicarbonate [extracellular]. Resistance-Nodulation-Cell Division (RND) TCDB:2.A.60.1.14, encoded by Slco1a5.
- Chenodeoxycholate + 3'-Phosphoadenylyl Sulfate + 116.612 prot_V9GWV0 -> Sulfochenodeoxycholate + Proton + Adenosine 3,5-Bismonophosphate in the cytoplasm. Formation of Sulfochenodeoxycholate, encoded by Sult2a6.
- Sulfochenodeoxycholate [cytoplasm] + Adenosine Triphosphate [cytoplasm] + Water [cytoplasm] + 42.182 prot_Q9JL42 [cytoplasm] -> Sulfochenodeoxycholate [extracellular] + Adenosine Diphosphate [cytoplasm] + Proton [cytoplasm] + Orthophosphate [cytoplasm]. Transport of Bile Acid, Sulfochenodeoxycholate, Active Transport, encoded by Abcc2.
- 1-(S-Glutathionyl)-2,4-Dinitrobenzene [cytoplasm] + Sulfochenodeoxycholate [extracellular] + Bicarbonate [cytoplasm] + 0.567566 prot_Q99K89 [cytoplasm] -> 1-(S-Glutathionyl)-2,4-Dinitrobenzene [extracellular] + Sulfochenodeoxycholate [cytoplasm] + Bicarbonate [extracellular]. Resistance-Nodulation-Cell Division (RND) TCDB:2.A.60.1.14, encoded by Slco1a5.
- 1-(S-Glutathionyl)-2,4-Dinitrobenzene [extracellular] + Dopamine [cytoplasm] + Bicarbonate [extracellular] + 0.567566 prot_Q99K89 [cytoplasm] -> 1-(S-Glutathionyl)-2,4-Dinitrobenzene [cytoplasm] + Dopamine [extracellular] + Bicarbonate [cytoplasm]. Resistance-Nodulation-Cell Division (RND) TCDB:2.A.60.1.14, encoded by Slco1a5.
- 1-(S-Glutathionyl)-2,4-Dinitrobenzene [cytoplasm] + Bicarbonate [cytoplasm] + 0.567566 prot_Q99K89 [cytoplasm] + Taurocholic acid [extracellular] -> 1-(S-Glutathionyl)-2,4-Dinitrobenzene [extracellular] + Bicarbonate [extracellular] + Taurocholic acid [cytoplasm]. Resistance-Nodulation-Cell Division (RND) TCDB:2.A.60.1.14, encoded by Slco1a5.
- 3-Dehydrochenodeoxychollyc acid; 7oxo-3alpha-hydroxy-5beta-cholan-24-oic acid [cytoplasm] + Bicarbonate [extracellular] + 25.3042 prot_Q8R000 [cytoplasm] -> 3-Dehydrochenodeoxychollyc acid; 7oxo-3alpha-hydroxy-5beta-cholan-24-oic acid [extracellular] + Bicarbonate [cytoplasm]. 3-Dehydrochenodeoxycholic acid transport via bicarbonate countertransport (reversible), encoded by Slc51a.
- Bilirubin [extracellular] + Bicarbonate [cytoplasm] + 0.0250177 prot_Q8BZU3 [cytoplasm] -> Bilirubin [cytoplasm] + Bicarbonate [extracellular]. Bilirubin transport via bicarbonate countertransport, encoded by Slco2b1.
- Bilirubin [cytoplasm] + Bicarbonate [extracellular] + 0.0250177 prot_Q8BZU3 [cytoplasm] -> Bilirubin [extracellular] + Bicarbonate [cytoplasm]. Bilirubin transport via bicarbonate countertransport (reversible), encoded by Slco2b1.
- Bilirubin [extracellular] + Sodium [extracellular] + 0.0697845 prot_G3UXD2 [cytoplasm] -> Bilirubin [cytoplasm] + Sodium [cytoplasm]. Resistance-Nodulation-Cell Division (RND) TCDB:2.A.65.1.1, encoded by Cp.
- Bilirubin [cytoplasm] + Reduced Glutathione [extracellular] + Bicarbonate [extracellular] + 2.36555 prot_Q99K89 [cytoplasm] -> Bilirubin [extracellular] + Reduced Glutathione [cytoplasm] + Bicarbonate [cytoplasm]. Resistance-Nodulation-Cell Division (RND) TCDB:2.A.60.1.14 (reversible), encoded by Slco1a5.
- Bilirubin [extracellular] -> Bilirubin [cytoplasm]. Utilized transport, no gene assigned.
- Bilirubin [extracellular] + Reduced Glutathione [cytoplasm] + Bicarbonate [cytoplasm] + 2.36555 prot_Q99K89 [cytoplasm] -> Bilirubin [cytoplasm] + Reduced Glutathione [extracellular] + Bicarbonate [extracellular]. Resistance-Nodulation-Cell Division (RND) TCDB:2.A.60.1.14, encoded by Slco1a5.
- Cholate [cytoplasm] + Reduced Glutathione [extracellular] + Bicarbonate [extracellular] + 4.25662 prot_Q99K89 [cytoplasm] -> Cholate [extracellular] + Reduced Glutathione [cytoplasm] + Bicarbonate [cytoplasm]. Resistance-Nodulation-Cell Division (RND) TCDB:2.A.60.1.14 (reversible), encoded by Slco1a5.
- Cholate [extracellular] + 2 Sodium [extracellular] + 659.221 prot_A0A8V5KH54 [cytoplasm] -> Cholate [cytoplasm] + 2 Sodium [cytoplasm]. Cholate transport via sodium cotransport, encoded by Slc10a1.
- Adenosine Triphosphate [cytoplasm] + Cholate [cytoplasm] + Water [cytoplasm] + 4.89609 prot_Q9CVX4 [cytoplasm] -> Adenosine Diphosphate [cytoplasm] + Cholate [extracellular] + Proton [cytoplasm] + Orthophosphate [cytoplasm]. ABC bile acid transporter, encoded by Abcc3.
- Cholate [extracellular] + 2 Sodium [extracellular] + 4.88462 prot_P70172 [cytoplasm] -> Cholate [cytoplasm] + 2 Sodium [cytoplasm]. Cholate transport via sodium cotransport, encoded by Slc10a2.
- Adenosine Triphosphate [cytoplasm] + Cholate [cytoplasm] + Water [cytoplasm] + 521.173 prot_Q9JL39 [cytoplasm] -> Adenosine Diphosphate [cytoplasm] + Cholate [extracellular] + Proton [cytoplasm] + Orthophosphate [cytoplasm]. ABC bile acid transporter, encoded by Abcb11.
- Cholate [extracellular] + Bicarbonate [cytoplasm] + 390.649 prot_Q99K89 [cytoplasm] -> Cholate [cytoplasm] + Bicarbonate [extracellular]. Cholate transport via bicarbonate countertransport, encoded by Slco1a5.
- Cholate [cytoplasm] + Bicarbonate [extracellular] + 390.649 prot_Q99K89 [cytoplasm] -> Cholate [extracellular] + Bicarbonate [cytoplasm]. Cholate transport via bicarbonate countertransport (reversible), encoded by Slco1a5.
- Cholate [extracellular] + Bicarbonate [cytoplasm] + 0.0292857 prot_Q8BZU3 [cytoplasm] -> Cholate [cytoplasm] + Bicarbonate [extracellular]. Cholate transport via bicarbonate countertransport, encoded by Slco2b1.
- Cholate [cytoplasm] + Bicarbonate [extracellular] + 0.0292857 prot_Q8BZU3 [cytoplasm] -> Cholate [extracellular] + Bicarbonate [cytoplasm]. Cholate transport via bicarbonate countertransport (reversible), encoded by Slco2b1.
- Cholate [extracellular] + Reduced Glutathione [cytoplasm] + Bicarbonate [cytoplasm] + 4.25662 prot_Q99K89 [cytoplasm] -> Cholate [cytoplasm] + Reduced Glutathione [extracellular] + Bicarbonate [extracellular]. Resistance-Nodulation-Cell Division (RND) TCDB:2.A.60.1.14, encoded by Slco1a5.
- Glycocholate [cytoplasm] + Reduced Glutathione [extracellular] + Bicarbonate [extracellular] + 4.25662 prot_Q99K89 [cytoplasm] -> Glycocholate [extracellular] + Reduced Glutathione [cytoplasm] + Bicarbonate [cytoplasm]. Resistance-Nodulation-Cell Division (RND) TCDB:2.A.60.1.14 (reversible), encoded by Slco1a5.
- Glycocholate [extracellular] + 2 Sodium [extracellular] + 362.942 prot_A0A8V5KH54 [cytoplasm] -> Glycocholate [cytoplasm] + 2 Sodium [cytoplasm]. Glycocholate transport via sodium cotransport, encoded by Slc10a1.
- Adenosine Triphosphate [cytoplasm] + Glycocholate [cytoplasm] + Water [cytoplasm] + 1.59249 prot_Q9CVX4 [cytoplasm] -> Adenosine Diphosphate [cytoplasm] + Glycocholate [extracellular] + Proton [cytoplasm] + Orthophosphate [cytoplasm]. ABC bile acid transporter, encoded by Abcc3.
- Glycocholate [extracellular] + 2 Sodium [extracellular] + 2.58663 prot_P70172 [cytoplasm] -> Glycocholate [cytoplasm] + 2 Sodium [cytoplasm]. Glycocholate transport via sodium cotransport, encoded by Slc10a2.
- Adenosine Triphosphate [cytoplasm] + Glycocholate [cytoplasm] + Water [cytoplasm] + 286.009 prot_Q9JL39 [cytoplasm] -> Adenosine Diphosphate [cytoplasm] + Glycocholate [extracellular] + Proton [cytoplasm] + Orthophosphate [cytoplasm]. ABC bile acid transporter, encoded by Abcb11.
- Glycocholate [extracellular] + Bicarbonate [cytoplasm] + 214.178 prot_Q99K89 [cytoplasm] -> Glycocholate [cytoplasm] + Bicarbonate [extracellular]. Glycocholate transport via bicarbonate countertransport, encoded by Slco1a5.
- Glycocholate [cytoplasm] + Bicarbonate [extracellular] + 214.178 prot_Q99K89 [cytoplasm] -> Glycocholate [extracellular] + Bicarbonate [cytoplasm]. Glycocholate transport via bicarbonate countertransport (reversible), encoded by Slco1a5.
- Glycocholate [extracellular] + Bicarbonate [cytoplasm] + 3.6889 prot_A0A0N4SUN2 [cytoplasm] -> Glycocholate [cytoplasm] + Bicarbonate [extracellular]. Glycocholate transport via bicarbonate countertransport, encoded by Slco1b2.
- Glycocholate [cytoplasm] + Bicarbonate [extracellular] + 3.6889 prot_A0A0N4SUN2 [cytoplasm] -> Glycocholate [extracellular] + Bicarbonate [cytoplasm]. Glycocholate transport via bicarbonate countertransport (reversible), encoded by Slco1b2.
- Glycocholate [extracellular] + Bicarbonate [cytoplasm] + 0.0292857 prot_Q8BZU3 [cytoplasm] -> Glycocholate [cytoplasm] + Bicarbonate [extracellular]. Glycocholate transport via bicarbonate countertransport, encoded by Slco2b1.
- Glycocholate [cytoplasm] + Bicarbonate [extracellular] + 0.0292857 prot_Q8BZU3 [cytoplasm] -> Glycocholate [extracellular] + Bicarbonate [cytoplasm]. Glycocholate transport via bicarbonate countertransport (reversible), encoded by Slco2b1.
- Glycocholate [extracellular] -> Glycocholate [cytoplasm]. Bile acid intracellular transport, no gene assigned.
- Glycocholate [cytoplasm] -> Glycocholate [extracellular]. Bile acid intracellular transport (reversible), no gene assigned.
- Glycocholate [extracellular] + Sodium [extracellular] + 362.942 prot_A0A8V5KH54 [cytoplasm] -> Glycocholate [cytoplasm] + Sodium [cytoplasm]. Glycoside-Pentoside-Hexuronide (Gph):Cation Symporter Tcdb:2.A.28.1.1, encoded by Slc10a1.
- Glycocholate [extracellular] + Reduced Glutathione [cytoplasm] + Bicarbonate [cytoplasm] + 4.25662 prot_Q99K89 [cytoplasm] -> Glycocholate [cytoplasm] + Reduced Glutathione [extracellular] + Bicarbonate [extracellular]. Resistance-Nodulation-Cell Division (RND) TCDB:2.A.60.1.14, encoded by Slco1a5.
- Reduced Glutathione [extracellular] + Bicarbonate [extracellular] + 4.25662 prot_Q99K89 [cytoplasm] + Taurocholic acid [cytoplasm] -> Reduced Glutathione [cytoplasm] + Bicarbonate [cytoplasm] + Taurocholic acid [extracellular]. Resistance-Nodulation-Cell Division (RND) TCDB:2.A.60.1.14 (reversible), encoded by Slco1a5.
- Reduced Glutathione [cytoplasm] -> Reduced Glutathione [extracellular]. Glutathione transport, no gene assigned.
- Reduced Glutathione [extracellular] + Bicarbonate [extracellular] + 4.25662 prot_Q99K89 [cytoplasm] + Taurochenodeoxycholate [cytoplasm] -> Reduced Glutathione [cytoplasm] + Bicarbonate [cytoplasm] + Taurochenodeoxycholate [extracellular]. Resistance-Nodulation-Cell Division (RND) TCDB:2.A.60.1.14 (reversible), encoded by Slco1a5.
- Adenosine Triphosphate [cytoplasm] + Reduced Glutathione [cytoplasm] + Water [cytoplasm] + 31.9712 prot_Q9JL43 [cytoplasm] -> Adenosine Diphosphate [cytoplasm] + Reduced Glutathione [extracellular] + Proton [cytoplasm] + Orthophosphate [cytoplasm]. ATP-binding Cassette (ABC) TCDB:3.A.1.208.15, encoded by Abcc5.
- Lithocholate [cytoplasm] + Reduced Glutathione [extracellular] + Bicarbonate [extracellular] + 4.25662 prot_Q99K89 [cytoplasm] -> Lithocholate [extracellular] + Reduced Glutathione [cytoplasm] + Bicarbonate [cytoplasm]. Resistance-Nodulation-Cell Division (RND) TCDB:2.A.60.1.14 (reversible), encoded by Slco1a5.
- Lithocholate [extracellular] + Sodium [extracellular] + 1404.43 prot_A0A8V5KH54 [cytoplasm] -> Lithocholate [cytoplasm] + Sodium [cytoplasm]. Transport of Lithocholate, Sodium Symport (reversible), encoded by Slc10a1.
- Lithocholate [cytoplasm] + Adenosine Triphosphate [cytoplasm] + Water [cytoplasm] + 1116.8 prot_Q9JL39 [cytoplasm] -> Lithocholate [extracellular] + Adenosine Diphosphate [cytoplasm] + Proton [cytoplasm] + Orthophosphate [cytoplasm]. Transport of Lithocholate, Active Transport, encoded by Abcb11.
- Lithocholate [extracellular] + Reduced Glutathione [cytoplasm] + Bicarbonate [cytoplasm] + 4.25662 prot_Q99K89 [cytoplasm] -> Lithocholate [cytoplasm] + Reduced Glutathione [extracellular] + Bicarbonate [extracellular]. Resistance-Nodulation-Cell Division (RND) TCDB:2.A.60.1.14, encoded by Slco1a5.
- Lithocholate [cytoplasm] + Adenosine Triphosphate [cytoplasm] + Water [cytoplasm] + 12.9353 prot_Q9CVX4 [cytoplasm] -> Lithocholate [extracellular] + Adenosine Diphosphate [cytoplasm] + Proton [cytoplasm] + Orthophosphate [cytoplasm]. Transport of Lithocholate, Active Transport, encoded by Abcc3.
- Lithocholate [extracellular] + Glutathionyl-Leuc4 [cytoplasm] + Bicarbonate [cytoplasm] + 827.944 prot_Q99K89 [cytoplasm] -> Lithocholate [cytoplasm] + Glutathionyl-Leuc4 [extracellular] + Bicarbonate [extracellular]. Resistance-Nodulation-Cell Division (RND) TCDB:2.A.60.1.14, encoded by Slco1a5.
- Lithocholate [cytoplasm] + Sodium [cytoplasm] + 1404.43 prot_A0A8V5KH54 [cytoplasm] -> Lithocholate [extracellular] + Sodium [extracellular]. Transport of Lithocholate, Sodium Symport, encoded by Slc10a1.
- Lithocholate [extracellular] + 1-(S-Glutathionyl)-2,4-Dinitrobenzene [cytoplasm] + Bicarbonate [cytoplasm] + 0.567566 prot_Q99K89 [cytoplasm] -> Lithocholate [cytoplasm] + 1-(S-Glutathionyl)-2,4-Dinitrobenzene [extracellular] + Bicarbonate [extracellular]. Resistance-Nodulation-Cell Division (RND) TCDB:2.A.60.1.14, encoded by Slco1a5.
- 3-Dehydrocholic acid; 3oxo-7alpha,12alpha-Dihydroxy-5beta-cholan-24-oic acid [cytoplasm] + Bicarbonate [extracellular] + 30.4622 prot_Q80WK2 [cytoplasm] -> 3-Dehydrocholic acid; 3oxo-7alpha,12alpha-Dihydroxy-5beta-cholan-24-oic acid [extracellular] + Bicarbonate [cytoplasm]. 3-Dehydrocholic acid  transport via bicarbonate countertransport (reversible), encoded by Slc51b.
- Deoxycholate [extracellular] + Bicarbonate [cytoplasm] -> Deoxycholate [cytoplasm] + Bicarbonate [extracellular]. Transport of Deoxycholate, Antiport with Bicarbonate (reversible), no gene assigned.
- Adenosine Triphosphate [cytoplasm] + Deoxycholate [cytoplasm] + Water [cytoplasm] + 469.056 prot_Q9JL39 [cytoplasm] -> Adenosine Diphosphate [cytoplasm] + Deoxycholate [extracellular] + Proton [cytoplasm] + Orthophosphate [cytoplasm]. Transport of Deoxycholate, encoded by Abcb11.
- Adenosine Triphosphate [cytoplasm] + Deoxycholate [cytoplasm] + Water [cytoplasm] + 5.68413 prot_Q9CVX4 [cytoplasm] -> Adenosine Diphosphate [cytoplasm] + Deoxycholate [extracellular] + Proton [cytoplasm] + Orthophosphate [cytoplasm]. Transport of Deoxycholate, encoded by Abcc3.
- Deoxycholate [cytoplasm] + Bicarbonate [extracellular] -> Deoxycholate [extracellular] + Bicarbonate [cytoplasm]. Transport of Deoxycholate, Antiport with Bicarbonate, no gene assigned.
- Bicarbonate [cytoplasm] + Taurodeoxycholic Acid [extracellular] -> Bicarbonate [extracellular] + Taurodeoxycholic Acid [cytoplasm]. Transport of Taurodeoxycholate, Antiport with Bicarbonate (reversible), no gene assigned.
- 3-Dehydrocholic acid; 3oxo-7alpha,12alpha-Dihydroxy-5beta-cholan-24-oic acid [cytoplasm] + Bicarbonate [extracellular] + 25.3042 prot_Q8R000 [cytoplasm] -> 3-Dehydrocholic acid; 3oxo-7alpha,12alpha-Dihydroxy-5beta-cholan-24-oic acid [extracellular] + Bicarbonate [cytoplasm]. 3-Dehydrocholic acid  transport via bicarbonate countertransport (reversible), encoded by Slc51a.
- Coproporphyrin I [extracellular] + Bicarbonate [cytoplasm] + 0.0292857 prot_Q8BZU3 [cytoplasm] -> Coproporphyrin I [cytoplasm] + Bicarbonate [extracellular]. Transport by OATP1B Carriers into Extracellular Space, encoded by Slco2b1.
- Coproporphyrin I [cytoplasm] + Adenosine Triphosphate [cytoplasm] + Water [cytoplasm] + 49.3315 prot_Q9JL42 [cytoplasm] -> Coproporphyrin I [extracellular] + Adenosine Diphosphate [cytoplasm] + Proton [cytoplasm] + Orthophosphate [cytoplasm]. Transport by Atb Binding Cassette Transporter ABCc2 into Extracellular Space, encoded by Abcc2.
- Coproporphyrin I [extracellular] + Bicarbonate [cytoplasm] + 3.6889 prot_A0A0N4SUN2 [cytoplasm] -> Coproporphyrin I [cytoplasm] + Bicarbonate [extracellular]. Transport by OATP1B Carriers into Extracellular Space, encoded by Slco1b2.
- Coproporphyrin I [cytoplasm] -> Coproporphyrin I [extracellular]. Passive Diffusion into Extracellular Space, no gene assigned.
- 3-dehydro-Deoxycholate [cytoplasm] + Bicarbonate [extracellular] + 25.3042 prot_Q8R000 [cytoplasm] -> 3-dehydro-Deoxycholate [extracellular] + Bicarbonate [cytoplasm]. 3-dehydro-deoxycholic acid transport via bicarbonate countertransport (reversible), encoded by Slc51a.
- Coproporphyrin Iii [extracellular] + Bicarbonate [cytoplasm] + 0.0292857 prot_Q8BZU3 [cytoplasm] -> Coproporphyrin Iii [cytoplasm] + Bicarbonate [extracellular]. Transport by OATP1B Carriers into Extracellular Space, encoded by Slco2b1.
- Coproporphyrin Iii [cytoplasm] -> Coproporphyrin Iii [extracellular]. Passive Diffusion into Extracellular Space, no gene assigned.
- Coproporphyrin Iii [extracellular] + Bicarbonate [cytoplasm] + 3.6889 prot_A0A0N4SUN2 [cytoplasm] -> Coproporphyrin Iii [cytoplasm] + Bicarbonate [extracellular]. Transport by OATP1B Carriers into Extracellular Space, encoded by Slco1b2.
- Coproporphyrin Iii [cytoplasm] + Adenosine Triphosphate [cytoplasm] + Water [cytoplasm] + 49.5836 prot_Q9JL42 [cytoplasm] -> Coproporphyrin Iii [extracellular] + Adenosine Diphosphate [cytoplasm] + Proton [cytoplasm] + Orthophosphate [cytoplasm]. Transport by Atb Binding Cassette Transporter ABCc2 into Extracellular Space, encoded by Abcc2.
- Coproporphyrin Iii [cytoplasm] + Adenosine Triphosphate [cytoplasm] + Water [cytoplasm] + 8.68056 prot_O70322 [cytoplasm] -> Coproporphyrin Iii [extracellular] + Adenosine Diphosphate [cytoplasm] + Proton [cytoplasm] + Orthophosphate [cytoplasm]. Transport by Atb Binding Cassette Transporter ABCc2 into Extracellular Space, encoded by Abcb6.
- 3-dehydro-Lithocholate [cytoplasm] + Bicarbonate [extracellular] + 25.3042 prot_Q8R000 [cytoplasm] -> 3-dehydro-Lithocholate [extracellular] + Bicarbonate [cytoplasm]. 3-dehydro-lithocholic acid transport via bicarbonate countertransport (reversible), encoded by Slc51a.
- Cholic acid 3-sulfate [extracellular] + Bicarbonate [cytoplasm] + 3.6889 prot_A0A0N4SUN2 [cytoplasm] -> Cholic acid 3-sulfate [cytoplasm] + Bicarbonate [extracellular]. Cholic acid 3-sulfate transport via bicarbonate countertransport, encoded by Slco1b2.
- Adenosine Triphosphate [cytoplasm] + Cholic acid 3-sulfate [cytoplasm] + Water [cytoplasm] + 2.5096 prot_Q9CVX4 [cytoplasm] -> Adenosine Diphosphate [cytoplasm] + Cholic acid 3-sulfate [extracellular] + Proton [cytoplasm] + Orthophosphate [cytoplasm]. Cholic acid 3-sulfate ABC bile acid transporter, encoded by Abcc3.
- Cholic acid 3-sulfate [extracellular] + Bicarbonate [cytoplasm] + 0.0292857 prot_Q8BZU3 [cytoplasm] -> Cholic acid 3-sulfate [cytoplasm] + Bicarbonate [extracellular]. Cholic acid 3-sulfate transport via bicarbonate countertransport, encoded by Slco2b1.
- Adenosine Triphosphate [cytoplasm] + Cholic acid 3-sulfate [cytoplasm] + Water [cytoplasm] + 94.3165 prot_E9Q236 [cytoplasm] -> Adenosine Diphosphate [cytoplasm] + Cholic acid 3-sulfate [extracellular] + Proton [cytoplasm] + Orthophosphate [cytoplasm]. Cholic acid 3-sulfate ABC bile acid transporter, encoded by Abcc4.
- Adenosine Triphosphate [cytoplasm] + Cholic acid 3-sulfate [cytoplasm] + Water [cytoplasm] + 5.71931 prot_Q9JL42 [cytoplasm] -> Adenosine Diphosphate [cytoplasm] + Cholic acid 3-sulfate [extracellular] + Proton [cytoplasm] + Orthophosphate [cytoplasm]. Cholic acid 3-sulfate ABC bile acid transporter, encoded by Abcc2.
- Adenosine Triphosphate [cytoplasm] + Cholic acid 3-sulfate [cytoplasm] + Water [cytoplasm] + 2.27053 prot_A0A0N4SWA2 [cytoplasm] -> Adenosine Diphosphate [cytoplasm] + Cholic acid 3-sulfate [extracellular] + Proton [cytoplasm] + Orthophosphate [cytoplasm]. Cholic acid 3-sulfate ABC bile acid transporter, encoded by Abcg2.
- Cholic acid 3-sulfate [cytoplasm] + Bicarbonate [extracellular] + 3.6889 prot_A0A0N4SUN2 [cytoplasm] -> Cholic acid 3-sulfate [extracellular] + Bicarbonate [cytoplasm]. Cholic acid 3-sulfate transport via bicarbonate countertransport (reversible), encoded by Slco1b2.
- 5Beta-Cholestane-3Alpha,7Alpha,12Alpha,24S,25-Pentol [extracellular] + Bicarbonate [cytoplasm] -> 5Beta-Cholestane-3Alpha,7Alpha,12Alpha,24S,25-Pentol [cytoplasm] + Bicarbonate [extracellular]. Transport of 5Beta-Cholestane-3Alpha, 7Alpha, 12Alpha, 24S, 25-Pentol, Atiport with Bicarbonate (reversible), no gene assigned.
- 5Beta-Cholestane-3Alpha,7Alpha,12Alpha,24S,25-Pentol [cytoplasm] + Adenosine Triphosphate [cytoplasm] + Water [cytoplasm] + 426.414 prot_Q9JL39 [cytoplasm] -> 5Beta-Cholestane-3Alpha,7Alpha,12Alpha,24S,25-Pentol [extracellular] + Adenosine Diphosphate [cytoplasm] + Proton [cytoplasm] + Orthophosphate [cytoplasm]. Transport of 5Beta-Cholestane-3Alpha, 7Alpha, 12Alpha, 24S, 25-Pentol, Active Transport, encoded by Abcb11.
- 5Beta-Cholestane-3Alpha,7Alpha,12Alpha,24S,25-Pentol [cytoplasm] + Adenosine Triphosphate [cytoplasm] + Water [cytoplasm] + 4.06728 prot_Q9CVX4 [cytoplasm] -> 5Beta-Cholestane-3Alpha,7Alpha,12Alpha,24S,25-Pentol [extracellular] + Adenosine Diphosphate [cytoplasm] + Proton [cytoplasm] + Orthophosphate [cytoplasm]. Transport of 5Beta-Cholestane-3Alpha, 7Alpha, 12Alpha, 24S, 25-Pentol, Active Transport, encoded by Abcc3.
- 5Beta-Cholestane-3Alpha,7Alpha,12Alpha,24S,25-Pentol [cytoplasm] + Bicarbonate [extracellular] -> 5Beta-Cholestane-3Alpha,7Alpha,12Alpha,24S,25-Pentol [extracellular] + Bicarbonate [cytoplasm]. Transport of 5Beta-Cholestane-3Alpha, 7Alpha, 12Alpha, 24S, 25-Pentol, Atiport with Bicarbonate, no gene assigned.
- 2 Chloride [extracellular] + Bicarbonate [cytoplasm] + 871.144 prot_A0A087WS07 [cytoplasm] -> 2 Chloride [cytoplasm] + Bicarbonate [extracellular]. Chloride transport via bicarbonate countertransport (2:1), encoded by Slc26a6.
- Chloride [cytoplasm] + Bicarbonate [extracellular] + 277.372 prot_A0A0R4J101 [cytoplasm] -> Chloride [extracellular] + Bicarbonate [cytoplasm]. Bicarbonate transport (Cl-/HCO3- exchange), encoded by Slc4a2.
- Chloride [extracellular] + 2 Formate [cytoplasm] + 9.97065 prot_Q9R155 [cytoplasm] -> Chloride [cytoplasm] + 2 Formate [extracellular]. Chloride transport via formate countertransport, encoded by Slc26a4.
- Chloride [cytoplasm] + Bicarbonate [extracellular] + 523.014 prot_A0A494BAI0 [cytoplasm] -> Chloride [extracellular] + Bicarbonate [cytoplasm]. Bicarbonate transport (Cl-/HCO3- exchange), encoded by Slc4a9.
- 2 Chloride [extracellular] + Formate [cytoplasm] + 18.3091 prot_A0A087WS07 [cytoplasm] -> 2 Chloride [cytoplasm] + Formate [extracellular]. Chloride transport via formate countertransport (2:1), encoded by Slc26a6.
- Chloride [cytoplasm] + Bicarbonate [extracellular] + 2548.87 prot_Q3TA19 [cytoplasm] -> Chloride [extracellular] + Bicarbonate [cytoplasm]. Bicarbonate transport (Cl-/HCO3- exchange), encoded by Slc4a1.
- Chloride [extracellular] + 2 Bicarbonate [cytoplasm] + 3643.52 prot_A0A3B2W7P2 [cytoplasm] -> Chloride [cytoplasm] + 2 Bicarbonate [extracellular]. Chloride transport via bicarbonate countertransport, encoded by Slc26a8.
- Chloride [cytoplasm] + Bicarbonate [extracellular] + 174.44 prot_Q68EG4 [cytoplasm] -> Chloride [extracellular] + Bicarbonate [cytoplasm]. Bicarbonate transport (Cl-/HCO3- exchange), encoded by Slc4a3.
- Chloride [extracellular] + 2 Bicarbonate [cytoplasm] + 29.3678 prot_Q8R2Z3 [cytoplasm] -> Chloride [cytoplasm] + 2 Bicarbonate [extracellular]. Chloride transport via bicarbonate countertransport, encoded by Slc26a7.
- Chloride [cytoplasm] + Ammonium [cytoplasm] + 0.0981896 prot_Q9QY65 [cytoplasm] -> Chloride [extracellular] + Ammonium [extracellular]. K+-Cl- cotransporter (NH4+) (reversible), encoded by Slc12a4.
- Chloride [extracellular] + 2 Bicarbonate [cytoplasm] + 3485.69 prot_Q9CVN7 [cytoplasm] -> Chloride [cytoplasm] + 2 Bicarbonate [extracellular]. Chloride transport via bicarbonate countertransport, encoded by Slc26a2.
- Chloride [cytoplasm] + Ammonium [cytoplasm] + 3.57677 prot_Q9WVL3 [cytoplasm] -> Chloride [extracellular] + Ammonium [extracellular]. K+-Cl- cotransporter (NH4+) (reversible), encoded by Slc12a7.
- Chloride [extracellular] + 2 Bicarbonate [cytoplasm] + 59.7019 prot_Q8BU91 [cytoplasm] -> Chloride [cytoplasm] + 2 Bicarbonate [extracellular]. Chloride transport via bicarbonate countertransport, encoded by Slc26a9.
- Chloride [cytoplasm] + Ammonium [cytoplasm] + 3.67211 prot_Q6P6P5 [cytoplasm] -> Chloride [extracellular] + Ammonium [extracellular]. K+-Cl- cotransporter (NH4+) (reversible), encoded by Slc12a6.
- Chloride [extracellular] + 2 Iodide [cytoplasm] + 2.56511 prot_Q9R155 [cytoplasm] -> Chloride [cytoplasm] + 2 Iodide [extracellular]. Chloride transport via iodide countertransport, encoded by Slc26a4.
- Chloride [cytoplasm] + Potassium [cytoplasm] + 3.57677 prot_Q9WVL3 [cytoplasm] -> Chloride [extracellular] + Potassium [extracellular]. K+-Cl- cotransport (reversible), encoded by Slc12a7.
- 2 Chloride [extracellular] + Hydroxide Ion [cytoplasm] + 13.1618 prot_A0A087WS07 [cytoplasm] -> 2 Chloride [cytoplasm] + Hydroxide Ion [extracellular]. Chloride transport via hydroxide countertransport (2:1), encoded by Slc26a6.
- Chloride [cytoplasm] + Potassium [cytoplasm] + 0.986895 prot_Q3TMR9 [cytoplasm] -> Chloride [extracellular] + Potassium [extracellular]. K+-Cl- cotransport (reversible), encoded by Slc12a5.
- 2 Chloride [extracellular] + Water [cytoplasm] + 2.05602 prot_A0A087WS07 [cytoplasm] -> 2 Chloride [cytoplasm] + Water [extracellular]. Chloride Transport via Hydroxide Antiport (2:1), encoded by Slc26a6.
- Chloride [cytoplasm] + Potassium [cytoplasm] + 3.67211 prot_Q6P6P5 [cytoplasm] -> Chloride [extracellular] + Potassium [extracellular]. K+-Cl- cotransport (reversible), encoded by Slc12a6.
- 2 Chloride [extracellular] + Oxalate [cytoplasm] + 48.9557 prot_A0A087WS07 [cytoplasm] -> 2 Chloride [cytoplasm] + Oxalate [extracellular]. Chloride transport via oxalate countertransport (2:1), encoded by Slc26a6.
- Chloride [cytoplasm] + Potassium [cytoplasm] + 0.0981896 prot_Q9QY65 [cytoplasm] -> Chloride [extracellular] + Potassium [extracellular]. K+-Cl- cotransport (reversible), encoded by Slc12a4.
- Chloride [extracellular] + L-Carnitine [extracellular] + 2 Sodium [extracellular] + 5.46365 prot_Q9JMA9 [cytoplasm] -> Chloride [cytoplasm] + L-Carnitine [cytoplasm] + 2 Sodium [cytoplasm]. Carnitine Transport by Atb0, encoded by Slc6a14.
- L-Cysteic Acid [cytoplasm] + Chloride [cytoplasm] + 2 Sodium [cytoplasm] -> L-Cysteic Acid [extracellular] + Chloride [extracellular] + 2 Sodium [extracellular]. Transport of L-Cysteate, Taurine Transport System (reversible), no gene assigned.
- L-Cysteic Acid [extracellular] + Chloride [extracellular] + 2 Sodium [extracellular] -> L-Cysteic Acid [cytoplasm] + Chloride [cytoplasm] + 2 Sodium [cytoplasm]. Transport of L-Cysteate, Taurine Transport System, no gene assigned.
- Chloride [cytoplasm] + Proton [cytoplasm] + Bicarbonate [extracellular] + Sodium [extracellular] + 1210.17 prot_Q8JZR6 [cytoplasm] -> Chloride [extracellular] + Proton [extracellular] + Bicarbonate [cytoplasm] + Sodium [cytoplasm]. Bicarbonate transport (HCl/NaHCO3 exchange), encoded by Slc4a8.
- Chloride [extracellular] + L-Cysteine [extracellular] + 2 Sodium [extracellular] + 7.51823 prot_Q9JMA9 [cytoplasm] -> Chloride [cytoplasm] + L-Cysteine [cytoplasm] + 2 Sodium [cytoplasm]. Transport of L-Cysteine into the intestinal cells by ATB0 transporter, encoded by Slc6a14.
- Chloride [cytoplasm] + Proton [cytoplasm] + Bicarbonate [extracellular] + Sodium [extracellular] + 421.61 prot_B1AWV9 [cytoplasm] -> Chloride [extracellular] + Proton [extracellular] + Bicarbonate [cytoplasm] + Sodium [cytoplasm]. Bicarbonate transport (HCl/NaHCO3 exchange), encoded by Slc4a10.
- Chloride [extracellular] + L-Cysteine [extracellular] + Sodium [extracellular] + 0.694944 prot_O88576 [cytoplasm] + 0.251661 prot_Q9ESG4 [cytoplasm] -> Chloride [cytoplasm] + L-Cysteine [cytoplasm] + Sodium [cytoplasm]. Cysteine Transport by B0At3, encoded by Slc6a18 and Cltrn.
- 2 Chloride [cytoplasm] + Sodium [cytoplasm] + Ammonium [cytoplasm] + 3.60293 prot_P55014 [cytoplasm] -> 2 Chloride [extracellular] + Sodium [extracellular] + Ammonium [extracellular]. Na+-K+-Cl- cotransport (NH4+) (reversible), encoded by Slc12a1.
- Chloride [extracellular] + 0.019994 prot_E9PVD7 [cytoplasm] -> Chloride [cytoplasm]. Major Facilitator(MFS) TCDB:2.A.1.14.6, encoded by Cftr.
- 2 Chloride [cytoplasm] + Sodium [cytoplasm] + Ammonium [cytoplasm] + 0.625061 prot_Q3TP36 [cytoplasm] -> 2 Chloride [extracellular] + Sodium [extracellular] + Ammonium [extracellular]. Na+-K+-Cl- cotransport (NH4+) (reversible), encoded by Slc12a2.
- Chloride [extracellular] + L-Glutamine [extracellular] + 2 Sodium [extracellular] + 4.20822 prot_Q9JMA9 [cytoplasm] -> Chloride [cytoplasm] + L-Glutamine [cytoplasm] + 2 Sodium [cytoplasm]. Transport of L-Glutamine into the intestinal cells by ATB0 transporter, encoded by Slc6a14.
- 2 Chloride [cytoplasm] + Potassium [cytoplasm] + Sodium [cytoplasm] + 3.60293 prot_P55014 [cytoplasm] -> 2 Chloride [extracellular] + Potassium [extracellular] + Sodium [extracellular]. Na+-K+-Cl- cotransport (reversible), encoded by Slc12a1.
- Chloride [extracellular] + L-Glutamine [extracellular] + Sodium [extracellular] + 0.282669 prot_O88576 [cytoplasm] + 0.102363 prot_Q9ESG4 [cytoplasm] -> Chloride [cytoplasm] + L-Glutamine [cytoplasm] + Sodium [cytoplasm]. Glutamine Transport by B0At3, encoded by Slc6a18 and Cltrn.
- 2 Chloride [cytoplasm] + Potassium [cytoplasm] + Sodium [cytoplasm] + 0.625061 prot_Q3TP36 [cytoplasm] -> 2 Chloride [extracellular] + Potassium [extracellular] + Sodium [extracellular]. Na+-K+-Cl- cotransport (reversible), encoded by Slc12a2.
- Chloride [extracellular] + L-Glutamate [extracellular] + Sodium [extracellular] + 0.648622 prot_O88576 [cytoplasm] + 0.234886 prot_Q9ESG4 [cytoplasm] -> Chloride [cytoplasm] + L-Glutamate [cytoplasm] + Sodium [cytoplasm]. Glutamate Transport by B0At3, encoded by Slc6a18 and Cltrn.
- Chloride [cytoplasm] + 2.05602 prot_A0A087WS07 [cytoplasm] + 2 Sulfate [extracellular] -> Chloride [extracellular] + 2 Sulfate [cytoplasm]. Sulfate transport via chloride countertransport (2:1), encoded by Slc26a6.
- Chloride [extracellular] + Glycine [extracellular] + Sodium [extracellular] + 2.07404 prot_O88576 [cytoplasm] + 0.751075 prot_Q9ESG4 [cytoplasm] -> Chloride [cytoplasm] + Glycine [cytoplasm] + Sodium [cytoplasm]. Glycine Transport by B0At3, encoded by Slc6a18 and Cltrn.